Cardiolipin Biosynthesis CL(i-12:0/a-25:0/i-20:0/a-25:0) (SMP0050994, PW051902)

Organism: Homo sapiens
Category: Disease

Summary
Cardiolipin (CL) is an important component of the inner mitochondrial membrane where it constitutes about 20% of the total lipid composition. It is essential for the optimal function of numerous enzymes that are involved in mitochondrial energy metabolism. (Wikipedia) Cardiolipin biosynthesis occurs mainly in the mitochondria, but there also exists an alternative synthesis route for CDP-diacylglycerol that takes place in the endoplasmic reticulum. This second route may supplement this pathway. All membrane-localized enzymes are coloured dark green in the image. First, dihydroxyacetone phosphate (or glycerone phosphate) from glycolysis is used by the cytosolic enzyme glycerol-3-phosphate dehydrogenase [NAD(+)] to synthesize sn-glycerol 3-phosphate. Second, the mitochondrial outer membrane enzyme glycerol-3-phosphate acyltransferase esterifies an acyl-group to the sn-1 position of sn-glycerol 3-phosphate to form 1-acyl-sn-glycerol 3-phosphate (lysophosphatidic acid or LPA). Third, the enzyme 1-acyl-sn-glycerol-3-phosphate acyltransferase converts LPA into phosphatidic acid (PA or 1,2-diacyl-sn-glycerol 3-phosphate) by esterifying an acyl-group to the sn-2 position of the glycerol backbone. PA is then transferred to the inner mitochondrial membrane to continue cardiolipin synthesis. Fourth, magnesium-dependent phosphatidate cytidylyltransferase catalyzes the conversion of PA into CDP-diacylglycerol. Fifth, CDP-diacylglycerol--glycerol-3-phosphate 3-phosphatidyltransferase synthesizes phosphatidylglycerophosphate (PGP). Sixth, phosphatidylglycerophosphatase and protein-tyrosine phosphatase dephosphorylates PGP to form phosphatidylglycerol (PG). Last, cardiolipin synthase catalyzes the synthesis of cardiolipin by transferring a phosphatidyl group from a second CDP-diacylglycerol to PG. It requires a divalent metal cation cofactor. Newly synthesized cardiolipins undergo remodeling, a process carried out by the enzyme tafazzin. A mutated tafazzin gene disrupts this post-synthetic remodeling and causes Barth syndrome (BTHS), an X-linked human disease (PMID: 16973164). BTHS patients seem to lack acyl specificity and consequently, many potential cardiolipin species can exist (PMID: 16226238).

Reactions
1. NADH + Dihydroxyacetone phosphate + Hydrogen Ion => NAD + Glycerol 3-phosphate; enzyme: Glycerol-3-phosphate dehydrogenase [NAD(+)], cytoplasmic (GPD1)
2. Isododecanoyl-CoA + Glycerol 3-phosphate => Coenzyme A + LPA(i-12:0/0:0); enzyme: Glycerol-3-phosphate acyltransferase 1, mitochondrial (GPAM)
3. LPA(i-12:0/0:0) + Anteisopentacosanoyl-CoA => Coenzyme A + PA(i-12:0/a-25:0); enzyme: 1-acyl-sn-glycerol-3-phosphate acyltransferase epsilon (AGPAT5)
4. PA(i-12:0/a-25:0) + Cytidine triphosphate => CDP-DG(i-12:0/a-25:0) + Pyrophosphate; enzyme: Phosphatidate cytidylyltransferase 2 (CDS2); EC 2.7.7.41
5. CDP-DG(i-12:0/a-25:0) + Glycerol 3-phosphate => Cytidine monophosphate + PGP(i-12:0/a-25:0); enzyme: CDP-diacylglycerol--glycerol-3-phosphate 3-phosphatidyltransferase, mitochondrial (PGS1); EC 2.7.8.5
6. Water + PGP(i-12:0/a-25:0) => PG(i-12:0/a-25:0) + Phosphate; enzyme: Phosphatidylglycerophosphatase and protein-tyrosine phosphatase 1 (PTPMT1)
7. PG(i-12:0/a-25:0) + CDP-DG(i-20:0/a-25:0) => Cytidine monophosphate + CL(i-12:0/a-25:0/i-20:0/a-25:0); enzyme: Cardiolipin synthase (CRLS1)

Linked pathways
Glycolysis via Dihydroxyacetone phosphate

Proteins
Phosphatidate cytidylyltransferase 2 (CDS2, O95674); Cardiolipin synthase (CRLS1, Q9UJA2); CDP-diacylglycerol--glycerol-3-phosphate 3-phosphatidyltransferase, mitochondrial (PGS1, Q32NB8); Glycerol-3-phosphate acyltransferase 1, mitochondrial (GPAM, Q9HCL2); Glycerol-3-phosphate dehydrogenase [NAD(+)], cytoplasmic (GPD1, P21695); Phosphatidylglycerophosphatase and protein-tyrosine phosphatase 1 (PTPMT1, Q8WUK0); 1-acyl-sn-glycerol-3-phosphate acyltransferase epsilon (AGPAT5, Q9NUQ2)

Metabolites
Anteisopentacosanoyl-CoA; CDP-DG(i-12:0/a-25:0); CDP-DG(i-20:0/a-25:0); CL(i-12:0/a-25:0/i-20:0/a-25:0); Coenzyme A; Cytidine monophosphate; Cytidine triphosphate; Dihydroxyacetone phosphate; Glycerol 3-phosphate; Hydrogen Ion; Isododecanoyl-CoA; LPA(i-12:0/0:0); NAD; NADH; PA(i-12:0/a-25:0); PG(i-12:0/a-25:0); PGP(i-12:0/a-25:0); Phosphate; Pyrophosphate; Water

References
PMID 16678169, PMID 21173190, PMID 22409430, PMID 18238778, PMID 16460752, PMID 24549054, PMID 7772607, PMID 14702039, PMID 17974005